One subsystem of P. vulgatus H1 (complicatedZ/CGP), a genome-scale metabolic model of an organism or community that the file does not name: 8 reactions and 12 genes.
The model file names no subsystems; reactions are grouped by the subsystem or pathway that their identifiers have in BiGG, VMH, KEGG or MetaCyc, so a group may be only a fragment of its pathway.

1. (S)-methylmalonyl-CoA carboxy-lyase (propanoyl-CoA-forming), EC 4.1.1.41, 4.1.1.94, 7.2.4.3
   H+ + D-methylmalonyl-CoA → CO2 + Propionyl-CoA  (cytosol)
   Genes: LICJLMOO_01629 or LICJLMOO_01632

2. propanoyl-CoA:formate C-propanoyltransferase, EC 2.3.1.-, 2.3.1.54
   CoA + 2-Oxobutyrate ⇌ Formate + Propionyl-CoA  (cytosol)
   Genes: LICJLMOO_01840 or LICJLMOO_00752 or LICJLMOO_00751

3. propanoyl-CoA:phosphate propanoyltransferase, EC 2.3.1.-, 2.3.1.222, 2.3.1.8
   Phosphate + Propionyl-CoA ⇌ CoA + Propionyl phosphate  (cytosol)
   Genes: LICJLMOO_02470

4. glycerone-phosphate phosphate-lyase (methylglyoxal-forming), EC 4.2.3.3
   Glycerone-phosphate → Phosphate + 2-Oxopropanal  (cytosol)
   Genes: LICJLMOO_03537

5. aldose reductase (methylglyoxal), EC 1.1.1.-
   NADPH + H+ + 2-Oxopropanal ⇌ NADP + Acetol  (cytosol)
   Genes: LICJLMOO_00518 or LICJLMOO_03006

6. Propionyladenylate:CoA propionyltransferase, EC 6.2.1.1, 6.2.1.17
   CoA + Propionyladenylate → AMP + H+ + Propionyl-CoA  (cytosol)
   Genes: LICJLMOO_00381

7. Propane-1,2-diol:NAD+ oxidoreductase, EC 1.1.1.77
   NAD + 1,2-Propanediol ⇌ NADH + H+ + L-Lactaldehyde  (cytosol)
   Genes: LICJLMOO_02126

8. Propane-1,3-diol:NAD+ 1-oxidoreductase, EC 1.1.1.1, 1.1.1.202
   NADH + H+ + Propanal ⇌ NAD + Optal  (cytosol)
   Genes: LICJLMOO_00272

Genes: LICJLMOO_01629, LICJLMOO_01632, LICJLMOO_01840, LICJLMOO_00752, LICJLMOO_00751, LICJLMOO_03537, LICJLMOO_02470, LICJLMOO_00381, LICJLMOO_02126, LICJLMOO_00518, LICJLMOO_03006, LICJLMOO_00272

Subsystem: Propanoate metabolism